Pathway: Maturity onset diabetes of the young - Pteropus vampyrus (Indian flying fox)
KEGG pathway pgig04950
Organism: Pteropus vampyrus (Indian flying fox) (Eukaryotes > Animals > Mammals > Chiroptera)
Projected from a reference pathway through KEGG orthologs, so not all of it need apply to this organism.
Class: Human Diseases > Endocrine and metabolic disease

[Interactions and regulation (reference wiring, genes placed by orthology)]
HHEX acts indirectly on PDX1.
PDX1 induces expression of NR5A2.
MNX1 acts indirectly on PDX1.
ONECUT1 induces expression of PDX1.
ONECUT1 induces expression of HNF1B and NEUROG3.
NEUROG3 induces expression of NKX2-2, PAX6, PAX4 and NEUROD1.
NKX2-2 acts indirectly on NKX6-1.
HES1 inhibits NEUROG3.
FOXA2 induces expression of PDX1.
PDX1 induces expression of NKX6-1 and HNF4A.
HNF4A induces expression of PKLR and SLC2A2.
MAFA induces expression of PDX1 and INS.
PAX6 induces expression of PDX1, 120618381 [IAPP], GCK and INS.
HNF1A induces expression of HNF4A, HNF4G and FOXA3.
NKX2-2 induces expression of INS, GCK and 120618381 [IAPP].
NEUROD1 induces expression of INS, GCK and 120618381 [IAPP].

[Genes]
INS (120584612): insulin [K04526]
HES1 (120592866): transcription factor HES-1 [K06054]
HNF4A (120603695): hepatocyte nuclear factor 4-alpha isoform X1 [K07292]
SLC2A2 (120604383): solute carrier family 2, facilitated glucose transporter member 2 [K07593]
PDX1 (120602498): insulin promoter factor 1 [K07594]
MAFA (120588783): transcription factor MAFA [K07595]
HHEX (120609308): homeobox protein HEX [K08024]
MNX1 (120582052): homeobox protein HB9 [K08025]
ONECUT1 (120623079): one cut domain, family member 1 (hepatocyte nuclear factor 6) [K08026]
NR5A2 (120619234): nuclear receptor subfamily 5 group A member 2 [K08027]
NEUROG3 (120609718): neurogenin 3 [K08028]
NKX2-2 (120611990): homeobox protein Nkx-2.2 [K08029]
NKX6-1 (120588248): homeobox protein Nkx-6.1 [K08030]
PAX6 (120605495): paired box protein 6 [K08031]
PAX4 (120601123): paired box protein 4 [K08032]
NEUROD1 (120596951): neurogenic differentiation factor 1 [K08033]
HNF1B (120620869): transcription factor 2, hepatocyte nuclear factor 1-beta [K08034]
FOXA2 (120611836): forkhead box protein A2, hepatocyte nuclear factor 3-beta [K08035]
HNF1A (120606798): transcription factor 1, hepatocyte nuclear factor 1-alpha [K08036]
HNF4G (120585515): hepatocyte nuclear factor 4-gamma [K08037]
FOXA3 (120605319): forkhead box protein A3, hepatocyte nuclear factor 3-gamma [K08038]
120618381: LOW QUALITY PROTEIN: islet amyloid polypeptide [K08039]
BHLHA15 (120615455): class A basic helix-loop-helix protein 15 [K08040]
PKLR (120592122): pyruvate kinase PKLR isoform X1 [K12406; EC 2.7.1.40]
GCK (120589556): hexokinase-4 isoform X1 [K12407; EC 2.7.1.2]
RFX6 (120609001): regulatory factor X 6 [K19521]
